Peptidoglycan biosynthesis in an organism or community that the file does not name
Subsystem of bin29.mdl (vicru93/Community-scale-metabolic-modelling-in-AD), a genome-scale metabolic model of an organism or community that the file does not name. It holds 8 reactions and 12 genes.
The model file names no subsystems; reactions are grouped by the subsystem or pathway that their identifiers have in BiGG, VMH, KEGG or MetaCyc, so a group may be only a fragment of its pathway.

1. UDP-N-acetylmuramoyl-L-alanyl-D-glutamyl-L-lysine:alanyl-D-alanine (rxn03141_c0), EC 6.3.2.10
   ATP + Ala-Ala + UDP-N-acetylmuramoyl-L-alanyl-gamma-D-glutamyl-L-lysine -> ADP + Phosphate + H+ + UDPMurAc(oyl-L-Ala-D-gamma-Glu-L-Lys-D-Ala-D-Ala)  (cytosol)
   Genes: bin29_SPAdes_re-assembly_contigs.fa_assembly.RAST.CDS.821_mRNA and bin29_SPAdes_re-assembly_contigs.fa_assembly.RAST.CDS.821

2. UDPMurAc(oyl-L-Ala-D-gamma-Glu-L-Lys-D-Ala-D-Ala):undecaprenyl-phosphate phospho-N-acetylmuramoyl-pentapeptide-transferase (rxn03903_c0), EC 2.7.8.13
   Undecaprenylphosphate + UDPMurAc(oyl-L-Ala-D-gamma-Glu-L-Lys-D-Ala-D-Ala) <-> UMP + MurAc(oyl-L-Ala-D-gamma-Glu-L-Lys-D-Ala-D-Ala)-diphospho- undecaprenol  (cytosol)
   Genes: bin29_SPAdes_re-assembly_contigs.fa_assembly.RAST.CDS.1189 and bin29_SPAdes_re-assembly_contigs.fa_assembly.RAST.CDS.1189_mRNA and bin29_SPAdes_re-assembly_contigs.fa_assembly.RAST.CDS.1690_mRNA and bin29_SPAdes_re-assembly_contigs.fa_assembly.RAST.CDS.1690

3. UDP-N-acetylmuramoyl-L-alanyl-gamma-D-glutamyl-meso-2,6-diaminopimeloyl-D-alanyl-D-alanine:undecaprenyl-phosphate phospho-N-acetylmuramoyl-pentapeptide-transferase (rxn03904_c0), EC 2.7.8.13
   Undecaprenylphosphate + UDP-N-acetylmuramoyl-L-alanyl-D-glutamyl-6-carboxy-L-lysyl-D-alanyl- D-alanine <-> UMP + Undecaprenyl-diphospho-N-acetylmuramoyl-L-alanyl-D-glutamyl-meso-2-6-diaminopimeloyl-D-alanyl-D-alanine  (cytosol)
   Genes: bin29_SPAdes_re-assembly_contigs.fa_assembly.RAST.CDS.1189 and bin29_SPAdes_re-assembly_contigs.fa_assembly.RAST.CDS.1189_mRNA and bin29_SPAdes_re-assembly_contigs.fa_assembly.RAST.CDS.1690_mRNA and bin29_SPAdes_re-assembly_contigs.fa_assembly.RAST.CDS.1690

4. UDP-N-acetyl-D-glucosamine:undecaprenyl-diphospho-N-acetylmuramoyl-L-alanyl-gamma-D-glutamyl-meso-2,6-diaminopimeloyl-D-alanyl-D-alanine 4-beta-N-acetylglucosaminlytransferase (rxn03408_c0), EC 2.4.1.227
   UDP-N-acetylglucosamine + Undecaprenyl-diphospho-N-acetylmuramoyl-L-alanyl-D-glutamyl-meso-2-6-diaminopimeloyl-D-alanyl-D-alanine <-> UDP + Undecaprenyl-diphospho-N-acetylmuramoyl--N-acetylglucosamine-L-ala-D-glu-meso-2-6-diaminopimeloyl-D-ala-D-ala  (cytosol)
   Genes: bin29_SPAdes_re-assembly_contigs.fa_assembly.RAST.CDS.144_mRNA and bin29_SPAdes_re-assembly_contigs.fa_assembly.RAST.CDS.144

5. Undecaprenyl-diphospho-N-acetylmuramoyl-(N-acetylglucosamine)- (rxn03409_c0), EC 6.3.1.2
   ATP + NH3 + Undecaprenyl-diphospho-N-acetylmuramoyl--N-acetylglucosamine-L-ala-D-glu-meso-2-6-diaminopimeloyl-D-ala-D-ala -> ADP + Phosphate + H+ + Undecaprenyl-diphospho-N-acetylmuramoyl-(N-acetylglucosamine)-L-alanyl-D-glutaminyl-meso-2,6-diaminopimeloyl-D-alanyl-D-alanine  (cytosol)
   Genes: bin29_SPAdes_re-assembly_contigs.fa_assembly.RAST.CDS.1466_mRNA and bin29_SPAdes_re-assembly_contigs.fa_assembly.RAST.CDS.1466

6. UDP-N-acetyl-D-glucosamine:N-acetyl-alpha-D-muramyl(oyl-L-Ala-gamma-D-Glu-L-Lys-D-Ala-D-Ala)-diphosphoundecaprenol 4-beta-N-acetylglucosaminlytransferase (rxn03933_c0), EC 2.4.1.227
   UDP-N-acetylglucosamine + MurAc(oyl-L-Ala-D-gamma-Glu-L-Lys-D-Ala-D-Ala)-diphospho- undecaprenol <-> UDP + Undecaprenyl-diphospho-N-acetylmuramoyl-(N-acetylglucosamine)-L-alanyl-gamma-D-glutamyl-L-lysyl-D-alanyl-D-alanine  (cytosol)
   Genes: bin29_SPAdes_re-assembly_contigs.fa_assembly.RAST.CDS.144_mRNA and bin29_SPAdes_re-assembly_contigs.fa_assembly.RAST.CDS.144

7. Undecaprenyl-diphospho-N-acetylmuramoyl-(N-acetylglucosamine)-L-alanyl-gamma-D-glutamyl-L-lysyl-D-alanyl-D-alanine:ammonia ligase (ADP-forming) (rxn03407_c0), EC 6.3.5.-
   ATP + NH3 + Undecaprenyl-diphospho-N-acetylmuramoyl-(N-acetylglucosamine)-L-alanyl-gamma-D-glutamyl-L-lysyl-D-alanyl-D-alanine -> ADP + Phosphate + H+ + Undecaprenyl-diphospho-N-acetylmuramoyl-(N-acetylglucosamine)-L-alanyl-D-isoglutaminyl-L-lysyl-D-alanyl-D-alanine  (cytosol)
   Genes: bin29_SPAdes_re-assembly_contigs.fa_assembly.RAST.CDS.1466_mRNA and bin29_SPAdes_re-assembly_contigs.fa_assembly.RAST.CDS.1466

8. Undecaprenyl-diphosphate phosphohydrolase (rxn03901_c0), EC 3.6.1.27
   H2O + Bactoprenyl diphosphate -> Phosphate + 2 H+ + Undecaprenylphosphate  (cytosol)
   Genes: bin29_SPAdes_re-assembly_contigs.fa_assembly.RAST.CDS.1107_mRNA and bin29_SPAdes_re-assembly_contigs.fa_assembly.RAST.CDS.1107